Metabolic pathways - Brevundimonas sp. AJA228-03 (part 4 of 7)
KEGG pathway brea01100
Organism: Brevundimonas sp. AJA228-03 (Prokaryotes > Bacteria > Alphaproteobacteria > Brevundimonas)
Derived from the reference map by orthology, which does not show that the pathway is active here.

Riboflavin biosynthesis, plants and bacteria, GTP => riboflavin/FMN/FAD (module M00125, partly present):
4. 5-Amino-6-(5'-phospho-D-ribitylamino)uracil <=> 5-Amino-6-(1-D-ribitylamino)uracil. Reaction R07280. No gene is listed for this step.
5. New starting compound: D-Ribulose 5-phosphate <=> L-3,4-Dihydroxybutan-2-one 4-phosphate. D-Ribulose 5-phosphate <=> L-3,4-Dihydroxybutan-2-one 4-phosphate + Formate (R07281, EC 4.1.99.12). Catalysed by 3,4-dihydroxy 2-butanone 4-phosphate synthase / GTP cyclohydrolase II: ribB.
6. 5-Amino-6-(1-D-ribitylamino)uracil + L-3,4-Dihydroxybutan-2-one 4-phosphate <=> 6,7-Dimethyl-8-(D-ribityl)lumazine. 5-Amino-6-(1-D-ribitylamino)uracil + L-3,4-Dihydroxybutan-2-one 4-phosphate <=> 6,7-Dimethyl-8-(D-ribityl)lumazine + 2 H2O + Orthophosphate (R04457, EC 2.5.1.78). Catalysed by 6,7-dimethyl-8-ribityllumazine synthase: HZ989_09595.
7. 6,7-Dimethyl-8-(D-ribityl)lumazine <=> Riboflavin. 2 6,7-Dimethyl-8-(D-ribityl)lumazine <=> Riboflavin + 5-Amino-6-(1-D-ribitylamino)uracil (R00066, EC 2.5.1.9). Catalysed by riboflavin synthase: HZ989_09585.
8. Riboflavin <=> FMN. ATP + Riboflavin <=> ADP + FMN (R00549, EC 2.7.1.26). Catalysed by riboflavin kinase / FMN adenylyltransferase: HZ989_10695.
9. FMN <=> FAD. ATP + FMN <=> Diphosphate + FAD (R00161, EC 2.7.7.2). Catalysed by riboflavin kinase / FMN adenylyltransferase: HZ989_10695.

Pimeloyl-ACP biosynthesis, BioC-BioH pathway, malonyl-ACP => pimeloyl-ACP (module M00572, partly present):
1. Malonyl-[acyl-carrier protein] <=> Malonyl-[acp] methyl ester. Reaction R09543. No gene is listed for this step.
2. Malonyl-[acp] methyl ester <=> 3-Ketoglutaryl-[acp] methyl ester. Malonyl-[acp] methyl ester + Malonyl-[acyl-carrier protein] <=> 3-Ketoglutaryl-[acp] methyl ester + CO2 + Acyl-carrier protein (R10115, EC 2.3.1.179, 2.3.1.41). Catalysed by 3-oxoacyl-[acyl-carrier-protein] synthase I: fabB; 3-oxoacyl-[acyl-carrier-protein] synthase II: fabF.
3. 3-Ketoglutaryl-[acp] methyl ester <=> 3-Hydroxyglutaryl-[acp] methyl ester. 3-Ketoglutaryl-[acp] methyl ester + NADPH + H+ <=> 3-Hydroxyglutaryl-[acp] methyl ester + NADP+ (R10116, EC 1.1.1.100). Catalysed by 3-oxoacyl-[acyl-carrier protein] reductase: HZ989_08570, HZ989_08590, HZ989_08730, fabG.
4. 3-Hydroxyglutaryl-[acp] methyl ester <=> Enoylglutaryl-[acp] methyl ester. 3-Hydroxyglutaryl-[acp] methyl ester <=> Enoylglutaryl-[acp] methyl ester + H2O (R10117, EC 4.2.1.59). Catalysed by 3-hydroxyacyl-[acyl-carrier-protein] dehydratase: fabZ.
5. Enoylglutaryl-[acp] methyl ester <=> Glutaryl-[acp] methyl ester. Enoylglutaryl-[acp] methyl ester + NADPH + H+ <=> Glutaryl-[acp] methyl ester + NADP+ (R10118, EC 1.3.1.10). Catalysed by enoyl-[acyl-carrier protein] reductase I: HZ989_03610.
6. Glutaryl-[acp] methyl ester <=> 3-Ketopimeloyl-[acp] methyl ester. Glutaryl-[acp] methyl ester + Malonyl-[acyl-carrier protein] <=> 3-Ketopimeloyl-[acp] methyl ester + CO2 + Acyl-carrier protein (R10119, EC 2.3.1.179, 2.3.1.41). Catalysed by 3-oxoacyl-[acyl-carrier-protein] synthase I: fabB; 3-oxoacyl-[acyl-carrier-protein] synthase II: fabF.
7. 3-Ketopimeloyl-[acp] methyl ester <=> 3-Hydroxypimeloyl-[acp] methyl ester. 3-Ketopimeloyl-[acp] methyl ester + NADPH + H+ <=> 3-Hydroxypimeloyl-[acp] methyl ester + NADP+ (R10120, EC 1.1.1.100). Catalysed by 3-oxoacyl-[acyl-carrier protein] reductase: HZ989_08570, HZ989_08590, HZ989_08730, fabG.
8. 3-Hydroxypimeloyl-[acp] methyl ester <=> Enoylpimeloyl-[acp] methyl ester. 3-Hydroxypimeloyl-[acp] methyl ester <=> Enoylpimeloyl-[acp] methyl ester + H2O (R10121, EC 4.2.1.59). Catalysed by 3-hydroxyacyl-[acyl-carrier-protein] dehydratase: fabZ.
9. Enoylpimeloyl-[acp] methyl ester <=> Pimeloyl-[acyl-carrier protein] methyl ester. Enoylpimeloyl-[acp] methyl ester + NADPH + H+ <=> Pimeloyl-[acyl-carrier protein] methyl ester + NADP+ (R10122, EC 1.3.1.10). Catalysed by enoyl-[acyl-carrier protein] reductase I: HZ989_03610.
10. Pimeloyl-[acyl-carrier protein] methyl ester <=> Pimeloyl-[acyl-carrier protein]. Reaction R09725. No gene is listed for this step.

Ubiquinone biosynthesis, prokaryotes, chorismate (+ polyprenyl-PP) => ubiquinol (module M00117, partly present):
1. Chorismate <=> 4-Hydroxybenzoate. Reaction R01302. No gene is listed for this step.
2. 4-Hydroxybenzoate + all-trans-Polyprenyl diphosphate <=> 4-Hydroxy-3-polyprenylbenzoate. all-trans-Polyprenyl diphosphate + 4-Hydroxybenzoate <=> 4-Hydroxy-3-polyprenylbenzoate + Diphosphate (R05000, EC 2.5.1.39). Catalysed by 4-hydroxybenzoate polyprenyltransferase: HZ989_14480.
3. 4-Hydroxy-3-polyprenylbenzoate <=> 2-Polyprenylphenol. 2-Polyprenylphenol + CO2 <=> 4-Hydroxy-3-polyprenylbenzoate (R04985, EC 4.1.1.98). Catalysed by 4-hydroxy-3-polyprenylbenzoate decarboxylase: HZ989_09470; flavin prenyltransferase: HZ989_12665.
4. 2-Polyprenylphenol <=> 2-Polyprenyl-6-hydroxyphenol. Reaction R08768. No gene is listed for this step.
5. 2-Polyprenyl-6-hydroxyphenol <=> 2-Polyprenyl-6-methoxyphenol. 2-Polyprenyl-6-hydroxyphenol + S-Adenosyl-L-methionine <=> 2-Polyprenyl-6-methoxyphenol + S-Adenosyl-L-homocysteine (R08769, EC 2.1.1.222). Catalysed by 2-polyprenyl-6-hydroxyphenyl methylase / 3-demethylubiquinone-9 3-methyltransferase: ubiG (HZ989_03325).
6. 2-Polyprenyl-6-methoxyphenol <=> 2-Methoxy-6-all-trans-polyprenyl-1,4-benzoquinol. 2-Polyprenyl-6-methoxyphenol + Oxygen <=> 2-Methoxy-6-all-trans-polyprenyl-1,4-benzoquinol + H2O (R12658, EC 1.14.13.-). Catalysed by 2-octaprenyl-6-methoxyphenol hydroxylase: HZ989_02385.
7. 2-Methoxy-6-all-trans-polyprenyl-1,4-benzoquinol <=> 5-Methoxy-2-methyl-3-(all-trans-polyprenyl)benzene-1,4-diol. S-Adenosyl-L-methionine + 2-Methoxy-6-all-trans-polyprenyl-1,4-benzoquinol <=> S-Adenosyl-L-homocysteine + 5-Methoxy-2-methyl-3-(all-trans-polyprenyl)benzene-1,4-diol (R09737, EC 2.1.1.201). Catalysed by demethylmenaquinone methyltransferase / 2-methoxy-6-polyprenyl-1,4-benzoquinol methylase: HZ989_01890.
8. 5-Methoxy-2-methyl-3-(all-trans-polyprenyl)benzene-1,4-diol <=> 3-Demethylubiquinol. 5-Methoxy-2-methyl-3-(all-trans-polyprenyl)benzene-1,4-diol + Reduced acceptor + Oxygen <=> 3-Demethylubiquinol + Acceptor + H2O (R12067, EC 1.14.99.60). Catalysed by 3-demethoxyubiquinol 3-hydroxylase: HZ989_01490.
9. 3-Demethylubiquinol <=> Ubiquinol. S-Adenosyl-L-methionine + 3-Demethylubiquinol <=> S-Adenosyl-L-homocysteine + Ubiquinol (R12657, EC 2.1.1.64). Catalysed by 2-polyprenyl-6-hydroxyphenyl methylase / 3-demethylubiquinone-9 3-methyltransferase: ubiG.

Ethylmalonyl pathway (module M00373, partly present):
1. Acetyl-CoA <=> Acetoacetyl-CoA. Reaction R00238 (HZ989_00530, HZ989_01070, HZ989_04200, HZ989_08415, HZ989_08450, HZ989_12425, HZ989_08620), as in step 28 of module M00087.
2. Acetoacetyl-CoA <=> (R)-3-Hydroxybutanoyl-CoA. (R)-3-Hydroxybutanoyl-CoA + NADP+ <=> Acetoacetyl-CoA + NADPH + H+ (R01977, EC 1.1.1.36). Catalysed by acetoacetyl-CoA reductase: phbB (HZ989_14900).
3. (R)-3-Hydroxybutanoyl-CoA <=> Crotonoyl-CoA. (R)-3-Hydroxybutanoyl-CoA <=> Crotonoyl-CoA + H2O (R03027, EC 4.2.1.55). Catalysed by 3-hydroxybutyryl-CoA dehydratase: HZ989_10690.
4. Crotonoyl-CoA <=> (2S)-Ethylmalonyl-CoA. Reaction R09291. No gene is listed for this step.
5. (2S)-Ethylmalonyl-CoA <=> (2R)-Ethylmalonyl-CoA (R09979, EC 5.1.99.1). Catalysed by methylmalonyl-CoA/ethylmalonyl-CoA epimerase: mce.
6. (2R)-Ethylmalonyl-CoA <=> (2S)-Methylsuccinyl-CoA. Reaction R09292. No gene is listed for this step.
7. (2S)-Methylsuccinyl-CoA <=> 2-Methylfumaryl-CoA. Reaction R09293. No gene is listed for this step.
8. 2-Methylfumaryl-CoA <=> L-erythro-3-Methylmalyl-CoA. Reaction R05076. No gene is listed for this step.
9. L-erythro-3-Methylmalyl-CoA <=> Propanoyl-CoA + Glyoxylate. Reaction R00934. No gene is listed for this step.
10. Glyoxylate <=> L-Malyl-CoA. Reaction R00473. No gene is listed for this step.
11. L-Malyl-CoA <=> (S)-Malate. Reaction R10612. No gene is listed for this step.
12. From the product of step 9: Propanoyl-CoA <=> (S)-Methylmalonyl-CoA. Reaction R01859 (HZ989_12775, HZ989_12790), as in step 1 of module M00741.
13. (S)-Methylmalonyl-CoA <=> (R)-Methylmalonyl-CoA. Reaction R02765 (mce), as in step 2 of module M00741.
14. (R)-Methylmalonyl-CoA <=> Succinyl-CoA. Reaction R00833 (scpA, HZ989_00085), as in step 3 of module M00741.

De novo pyrimidine biosynthesis, glutamine (+ PRPP) => UMP (module M00051, partly present):
1. L-Glutamine <=> Carbamoyl phosphate. 2 ATP + L-Glutamine + HCO3- + H2O <=> 2 ADP + Orthophosphate + L-Glutamate + Carbamoyl phosphate (R00575, EC 6.3.5.5). Catalysed by carbamoyl-phosphate synthase large subunit: carB (HZ989_14125); carbamoyl-phosphate synthase small subunit: carA (HZ989_14090).
2. Carbamoyl phosphate <=> N-Carbamoyl-L-aspartate. Carbamoyl phosphate + L-Aspartate <=> Orthophosphate + N-Carbamoyl-L-aspartate (R01397, EC 2.1.3.2). Catalysed by aspartate carbamoyltransferase catalytic subunit: HZ989_09315.
3. N-Carbamoyl-L-aspartate <=> (S)-Dihydroorotate. (S)-Dihydroorotate + H2O <=> N-Carbamoyl-L-aspartate (R01993, EC 3.5.2.3). Catalysed by dihydroorotase: HZ989_04680, pyrC (HZ989_09310).
4. (S)-Dihydroorotate <=> Orotate. (S)-Dihydroorotate + Quinone <=> Orotate + Hydroquinone (R01868, EC 1.3.5.2). Catalysed by dihydroorotate dehydrogenase: HZ989_14930.
5. Orotate + 5-Phospho-alpha-D-ribose 1-diphosphate <=> Orotidine 5'-phosphate. Orotidine 5'-phosphate + Diphosphate <=> Orotate + 5-Phospho-alpha-D-ribose 1-diphosphate (R01870, EC 2.4.2.10). Catalysed by orotate phosphoribosyltransferase: pyrE (HZ989_10000).
6. Orotidine 5'-phosphate <=> UMP. Orotidine 5'-phosphate <=> UMP + CO2 (R00965, EC 4.1.1.23). Catalysed by orotidine-5'-phosphate decarboxylase: pyrF (HZ989_03040).

Tyrosine degradation, tyrosine => homogentisate (module M00044, partly present):
1. L-Tyrosine <=> 3-(4-Hydroxyphenyl)pyruvate. L-Tyrosine + 2-Oxoglutarate <=> 3-(4-Hydroxyphenyl)pyruvate + L-Glutamate (R00734, EC 2.6.1.1, 2.6.1.9). Catalysed by aspartate aminotransferase: HZ989_11005; histidinol-phosphate aminotransferase: HZ989_01535.
2. 3-(4-Hydroxyphenyl)pyruvate <=> Homogentisate. 3-(4-Hydroxyphenyl)pyruvate + Oxygen <=> Homogentisate + CO2 (R02521, EC 1.13.11.27). Catalysed by 4-hydroxyphenylpyruvate dioxygenase: hppD (HZ989_00705).
3. Homogentisate <=> 4-Maleylacetoacetate. Homogentisate + Oxygen <=> 4-Maleylacetoacetate (R02519, EC 1.13.11.5). Catalysed by homogentisate 1,2-dioxygenase: HZ989_14415.
4. 4-Maleylacetoacetate <=> 4-Fumarylacetoacetate (R03181, EC 5.2.1.2). Catalysed by maleylacetoacetate isomerase: maiA (HZ989_08030).
5. 4-Fumarylacetoacetate <=> Acetoacetate + Fumarate. Acetoacetate + Fumarate <=> 4-Fumarylacetoacetate + H2O (R01364, EC 3.7.1.2). Catalysed by fumarylacetoacetate (FAA) hydrolase: HZ989_00740.

Pyridoxal phosphate biosynthesis, erythrose-4P => pyridoxal-P (module M00124, partly present):
1. D-Erythrose 4-phosphate <=> 4-Phospho-D-erythronate. Reaction R01825. No gene is listed for this step.
2. 4-Phospho-D-erythronate <=> 2-Oxo-3-hydroxy-4-phosphobutanoate. Reaction R04210. No gene is listed for this step.
3. 2-Oxo-3-hydroxy-4-phosphobutanoate <=> O-Phospho-4-hydroxy-L-threonine. O-Phospho-4-hydroxy-L-threonine + 2-Oxoglutarate <=> 2-Oxo-3-hydroxy-4-phosphobutanoate + L-Glutamate (R05085, EC 2.6.1.52). Catalysed by phosphoserine aminotransferase: HZ989_13150.
4. O-Phospho-4-hydroxy-L-threonine <=> 2-Amino-3-oxo-4-phosphonooxybutyrate. O-Phospho-4-hydroxy-L-threonine + NAD+ <=> 2-Amino-3-oxo-4-phosphonooxybutyrate + NADH + H+ (R05681, EC 1.1.1.262). Catalysed by 4-hydroxythreonine-4-phosphate dehydrogenase: pdxA (HZ989_11970).
5. 2-Amino-3-oxo-4-phosphonooxybutyrate <=> 3-Amino-2-oxopropyl phosphate. 2-Amino-3-oxo-4-phosphonooxybutyrate <=> 3-Amino-2-oxopropyl phosphate + CO2 (R07406, EC 1.1.1.262). Catalysed by 4-hydroxythreonine-4-phosphate dehydrogenase: pdxA.
6. 3-Amino-2-oxopropyl phosphate <=> Pyridoxine phosphate. 3-Amino-2-oxopropyl phosphate + 1-Deoxy-D-xylulose 5-phosphate <=> Pyridoxine phosphate + Orthophosphate + 2 H2O (R05838, EC 2.6.99.2). Catalysed by pyridoxine 5-phosphate synthase: HZ989_10005.
7. Pyridoxine phosphate <=> Pyridoxal phosphate. Pyridoxine phosphate + Oxygen <=> Hydrogen peroxide + Pyridoxal phosphate (R00278, EC 1.4.3.5). Catalysed by pyridoxamine 5'-phosphate oxidase: pdxH (HZ989_11160).

NAD biosynthesis, tryptophan => quinolinate => NAD (module M00912, partly present):
1. L-Tryptophan <=> L-Formylkynurenine. L-Tryptophan + Oxygen <=> L-Formylkynurenine (R00678, EC 1.13.11.11). Catalysed by tryptophan 2,3-dioxygenase: HZ989_04130.
2. L-Formylkynurenine <=> L-Kynurenine. L-Formylkynurenine + H2O <=> Formate + L-Kynurenine (R01959, EC 3.5.1.9). Catalysed by arylformamidase: HZ989_14435.
3. L-Kynurenine <=> 3-Hydroxy-L-kynurenine. Reaction R01960. No gene is listed for this step.
4. 3-Hydroxy-L-kynurenine <=> 3-Hydroxyanthranilate. Reaction R02668. No gene is listed for this step.
5. 3-Hydroxyanthranilate <=> 2-Amino-3-carboxymuconate semialdehyde. Reaction R02665. No gene is listed for this step.
6. 2-Amino-3-carboxymuconate semialdehyde <=> Quinolinate. Quinolinate + H2O <=> 2-Amino-3-carboxymuconate semialdehyde (R04293). Non-enzymatic.
7. Quinolinate <=> Nicotinate D-ribonucleotide. Reaction R03348 (nadC), as in step 3 of module M00115.
8. Nicotinate D-ribonucleotide <=> Deamino-NAD+. Reaction R03005 (HZ989_02200), as in step 4 of module M00115.
9. Deamino-NAD+ <=> NAD+. Reaction R00257 (HZ989_02320), as in step 5 of module M00115.

Thiamine biosynthesis, prokaryotes, AIR (+ DXP/glycine) => TMP/TPP (module M00895, partly present):
1. Sulfur-carrier protein <=> Adenylyl-[sulfur-carrier protein]. Reaction R07459. No gene is listed for this step.
2. Adenylyl-[sulfur-carrier protein] <=> Thiocarboxy-[sulfur-carrier protein]. Reaction R07461. No gene is listed for this step.
3. New starting compound: Glycine <=> Iminoglycine. Glycine + Oxygen <=> Iminoglycine + Hydrogen peroxide (R07463, EC 1.4.3.19). Catalysed by glycine oxidase: HZ989_12270.
4. 1-Deoxy-D-xylulose 5-phosphate + Iminoglycine + Thiocarboxy-[sulfur-carrier protein] <=> 2-[(2R,5Z)-2-Carboxy-4-methylthiazol-5(2H)-ylidene]ethyl phosphate. 1-Deoxy-D-xylulose 5-phosphate + Iminoglycine + Thiocarboxy-[sulfur-carrier protein] <=> 2-[(2R,5Z)-2-Carboxy-4-methylthiazol-5(2H)-ylidene]ethyl phosphate + Sulfur-carrier protein + 2 H2O (R10247, EC 2.8.1.10). Catalysed by thiazole synthase: HZ989_10510.
5. 2-[(2R,5Z)-2-Carboxy-4-methylthiazol-5(2H)-ylidene]ethyl phosphate <=> 2-(2-Carboxy-4-methylthiazol-5-yl)ethyl phosphate. Reaction R09977. No gene is listed for this step.
6. New starting compound: Aminoimidazole ribotide <=> 4-Amino-2-methyl-5-(phosphooxymethyl)pyrimidine. Reaction R03472. No gene is listed for this step.
7. 4-Amino-2-methyl-5-(phosphooxymethyl)pyrimidine <=> 4-Amino-5-hydroxymethyl-2-methylpyrimidine diphosphate. ATP + 4-Amino-2-methyl-5-(phosphooxymethyl)pyrimidine <=> ADP + 4-Amino-5-hydroxymethyl-2-methylpyrimidine diphosphate (R04509, EC 2.7.4.7). Catalysed by hydroxymethylpyrimidine/phosphomethylpyrimidine kinase: thiD (HZ989_14655).
8. 4-Amino-5-hydroxymethyl-2-methylpyrimidine diphosphate + 2-(2-Carboxy-4-methylthiazol-5-yl)ethyl phosphate <=> Thiamin monophosphate. 4-Amino-5-hydroxymethyl-2-methylpyrimidine diphosphate + 2-(2-Carboxy-4-methylthiazol-5-yl)ethyl phosphate <=> Thiamin monophosphate + Diphosphate + CO2 (R10712, EC 2.5.1.3). Catalysed by thiamine-phosphate pyrophosphorylase: HZ989_02400, HZ989_12470.
9. Thiamin monophosphate <=> Thiamin diphosphate. ATP + Thiamin monophosphate <=> ADP + Thiamin diphosphate (R00617, EC 2.7.4.16). Catalysed by thiamine-monophosphate kinase: thiL (HZ989_09605).

ADP-LDmanHep biosynthesis, sedoheptulose-7P => ADP-LDmanHep (module M00064, partly present):
1. Sedoheptulose 7-phosphate <=> D-glycero-beta-D-manno-Heptose 7-phosphate. Reaction R05645. No gene is listed for this step.
2. D-glycero-beta-D-manno-Heptose 7-phosphate <=> D-glycero-beta-D-manno-Heptose 1,7-bisphosphate. ATP + D-glycero-beta-D-manno-Heptose 7-phosphate <=> ADP + D-glycero-beta-D-manno-Heptose 1,7-bisphosphate (R05646, EC 2.7.1.167). Catalysed by D-beta-D-heptose 7-phosphate kinase / D-beta-D-heptose 1-phosphate adenosyltransferase: rfaE2 (HZ989_09790).
3. D-glycero-beta-D-manno-Heptose 1,7-bisphosphate <=> D-glycero-beta-D-manno-Heptose 1-phosphate. D-glycero-beta-D-manno-Heptose 1,7-bisphosphate + H2O <=> D-glycero-beta-D-manno-Heptose 1-phosphate + Orthophosphate (R05647, EC 3.1.3.82). Catalysed by D-glycero-D-manno-heptose 1,7-bisphosphate phosphatase: HZ989_02305.
4. D-glycero-beta-D-manno-Heptose 1-phosphate <=> ADP-D-glycero-beta-D-manno-heptose. ATP + D-glycero-beta-D-manno-Heptose 1-phosphate <=> Diphosphate + ADP-D-glycero-beta-D-manno-heptose (R05644, EC 2.7.7.70). Catalysed by D-beta-D-heptose 7-phosphate kinase / D-beta-D-heptose 1-phosphate adenosyltransferase: rfaE2.
5. ADP-D-glycero-beta-D-manno-heptose <=> ADP-L-glycero-beta-D-manno-heptose (R05176, EC 5.1.3.20). Catalysed by ADP-L-glycero-D-manno-heptose 6-epimerase: rfaD (HZ989_09795).

Pantothenate biosynthesis, valine/L-aspartate => pantothenate (module M00119, partly present):
1. L-Valine <=> 3-Methyl-2-oxobutanoic acid. Reaction R01214 (HZ989_05735), as in step 5 of module M00019.
2. 3-Methyl-2-oxobutanoic acid <=> 2-Dehydropantoate. 5,10-Methylenetetrahydrofolate + 3-Methyl-2-oxobutanoic acid + H2O <=> Tetrahydrofolate + 2-Dehydropantoate (R01226, EC 2.1.2.11). Catalysed by 3-methyl-2-oxobutanoate hydroxymethyltransferase: panB (HZ989_11710).
3. 2-Dehydropantoate <=> (R)-Pantoate. Reaction R02472. No gene is listed for this step.
4. New starting compound: L-Aspartate <=> beta-Alanine. L-Aspartate <=> beta-Alanine + CO2 (R00489, EC 4.1.1.11). Catalysed by aspartate 1-decarboxylase: HZ989_05890.
5. (R)-Pantoate + beta-Alanine <=> Pantothenate. ATP + (R)-Pantoate + beta-Alanine <=> AMP + Diphosphate + Pantothenate (R02473, EC 6.3.2.1). Catalysed by pantoate--beta-alanine ligase: HZ989_06840.

Adenine ribonucleotide degradation, AMP => Urate (module M00958, partly present):
1. AMP <=> IMP. Reaction R00181. No gene is listed for this step.
2. IMP <=> Inosine. IMP + H2O <=> Inosine + Orthophosphate (R01126, EC 3.1.3.5). Catalysed by 5'/3'-nucleotidase: surE (HZ989_12165).
3. From the substrate of step 1: AMP <=> Adenosine. AMP + H2O <=> Adenosine + Orthophosphate (R00183, EC 3.1.3.5). Catalysed by 5'/3'-nucleotidase: surE.
4. Adenosine <=> Inosine. Adenosine + H2O <=> Inosine + Ammonia (R01560, EC 3.5.4.4). Catalysed by purine-nucleoside/S-methyl-5'-thioadenosine phosphorylase / adenosine deaminase: pgeF (HZ989_05690).
5. Inosine <=> Hypoxanthine. Inosine + Orthophosphate <=> Hypoxanthine + alpha-D-Ribose 1-phosphate (R01863, EC 2.4.2.1). Catalysed by purine-nucleoside/S-methyl-5'-thioadenosine phosphorylase / adenosine deaminase: pgeF.
6. Hypoxanthine <=> Xanthine. Reaction R01768 or R01769. No gene is listed for this step.
7. Xanthine <=> Urate. Reaction R02103 or R02107. No gene is listed for this step.

CMP-KDO biosynthesis, ribulose-5P => CMP-KDO (module M00063, partly present):
1. D-Ribulose 5-phosphate <=> D-Arabinose 5-phosphate. D-Arabinose 5-phosphate <=> D-Ribulose 5-phosphate (R01530, EC 5.3.1.13). Catalysed by arabinose-5-phosphate isomerase: HZ989_04170.
2. D-Arabinose 5-phosphate <=> 3-Deoxy-D-manno-octulosonate 8-phosphate. 3-Deoxy-D-manno-octulosonate 8-phosphate + Orthophosphate <=> Phosphoenolpyruvate + D-Arabinose 5-phosphate + H2O (R03254, EC 2.5.1.55). Catalysed by 2-dehydro-3-deoxyphosphooctonate aldolase (KDO 8-P synthase): kdsA (HZ989_09785).
3. 3-Deoxy-D-manno-octulosonate 8-phosphate <=> 3-Deoxy-D-manno-octulosonate. Reaction R03350. No gene is listed for this step.
4. 3-Deoxy-D-manno-octulosonate <=> CMP-3-deoxy-D-manno-octulosonate. CTP + 3-Deoxy-D-manno-octulosonate <=> Diphosphate + CMP-3-deoxy-D-manno-octulosonate (R03351, EC 2.7.7.38). Catalysed by 3-deoxy-manno-octulosonate cytidylyltransferase (CMP-KDO synthetase): HZ989_01010.

Isoleucine biosynthesis, pyruvate => 2-oxobutanoate (module M00535, partly present):
1. Pyruvate <=> (R)-2-Methylmalate. Reaction R07399. No gene is listed for this step.
2. (R)-2-Methylmalate <=> 2-Methylmaleate. (R)-2-Methylmalate <=> 2-Methylmaleate + H2O (R03896, EC 4.2.1.35). Catalysed by 3-isopropylmalate/(R)-2-methylmalate dehydratase large subunit: leuC; 3-isopropylmalate/(R)-2-methylmalate dehydratase small subunit: leuD.
3. 2-Methylmaleate <=> D-erythro-3-Methylmalate. 2-Methylmaleate + H2O <=> D-erythro-3-Methylmalate (R03898, EC 4.2.1.35). Catalysed by 3-isopropylmalate/(R)-2-methylmalate dehydratase large subunit: leuC; 3-isopropylmalate/(R)-2-methylmalate dehydratase small subunit: leuD.
4. D-erythro-3-Methylmalate <=> 2-Oxobutanoate. 2-Oxobutanoate + CO2 + NADH + H+ <=> D-erythro-3-Methylmalate + NAD+ (R00994, EC 1.1.1.85). Catalysed by 3-isopropylmalate dehydrogenase: leuB.

Arginine succinyltransferase pathway, arginine => glutamate (module M00879, partly present):
1. L-Arginine <=> N2-Succinyl-L-arginine. Succinyl-CoA + L-Arginine <=> CoA + N2-Succinyl-L-arginine (R00832, EC 2.3.1.109). Catalysed by arginine N-succinyltransferase: HZ989_12585.
2. N2-Succinyl-L-arginine <=> N2-Succinyl-L-ornithine. N2-Succinyl-L-arginine + 2 H2O <=> N2-Succinyl-L-ornithine + CO2 + 2 Ammonia (R04189, EC 3.5.3.23). Catalysed by succinylarginine dihydrolase: astB (HZ989_12595).
3. N2-Succinyl-L-ornithine <=> N-Succinyl-L-glutamate 5-semialdehyde. Reaction R04217. No gene is listed for this step.
4. N-Succinyl-L-glutamate 5-semialdehyde <=> N-Succinyl-L-glutamate. N-Succinyl-L-glutamate 5-semialdehyde + NAD+ + H2O <=> N-Succinyl-L-glutamate + NADH + H+ (R05049, EC 1.2.1.71). Catalysed by succinylglutamic semialdehyde dehydrogenase: astD (HZ989_12590).
5. N-Succinyl-L-glutamate <=> L-Glutamate. Reaction R00411. No gene is listed for this step.

Thiamine salvage pathway, HMP/HET => TMP (module M00899, partly present):
1. 5-(2-Hydroxyethyl)-4-methylthiazole <=> 4-Methyl-5-(2-phosphooxyethyl)thiazole. Reaction R04448. No gene is listed for this step.
2. New starting compound: 4-Amino-5-hydroxymethyl-2-methylpyrimidine <=> 4-Amino-2-methyl-5-(phosphooxymethyl)pyrimidine. ATP + 4-Amino-5-hydroxymethyl-2-methylpyrimidine <=> ADP + 4-Amino-2-methyl-5-(phosphooxymethyl)pyrimidine (R03471, EC 2.7.1.49). Catalysed by hydroxymethylpyrimidine/phosphomethylpyrimidine kinase: thiD.
3. 4-Amino-2-methyl-5-(phosphooxymethyl)pyrimidine <=> 4-Amino-5-hydroxymethyl-2-methylpyrimidine diphosphate. Reaction R04509 (thiD), as in step 7 of module M00895.
4. 4-Amino-5-hydroxymethyl-2-methylpyrimidine diphosphate + 4-Methyl-5-(2-phosphooxyethyl)thiazole <=> Thiamin monophosphate. 4-Amino-5-hydroxymethyl-2-methylpyrimidine diphosphate + 4-Methyl-5-(2-phosphooxyethyl)thiazole <=> Diphosphate + Thiamin monophosphate (R03223, EC 2.5.1.3). Catalysed by thiamine-phosphate pyrophosphorylase: HZ989_02400, HZ989_12470.

CMP-Pse5Ac7Ac biosynthesis, UDP-GlcNAc => CMP-Pse5Ac7Ac (module M01007, partly present):
1. UDP-N-acetyl-alpha-D-glucosamine <=> UDP-2-acetamido-2,6-dideoxy-beta-L-arabino-hexos-4-ulose. UDP-N-acetyl-alpha-D-glucosamine <=> UDP-2-acetamido-2,6-dideoxy-beta-L-arabino-hexos-4-ulose + H2O (R09697, EC 4.2.1.115). Catalysed by UDP-N-acetylglucosamine 4,6-dehydratase: pseB (HZ989_05590).
2. UDP-2-acetamido-2,6-dideoxy-beta-L-arabino-hexos-4-ulose <=> UDP-4-amino-4,6-dideoxy-N-acetyl-beta-L-altrosamine. Reaction R09825. No gene is listed for this step.
3. UDP-4-amino-4,6-dideoxy-N-acetyl-beta-L-altrosamine <=> UDP-2,4-bis(acetamido)-2,4,6-trideoxy-beta-L-altropyranose. Reaction R09842. No gene is listed for this step.
4. UDP-2,4-bis(acetamido)-2,4,6-trideoxy-beta-L-altropyranose <=> 2,4-Bis(acetamido)-2,4,6-trideoxy-beta-L-altropyranose. Reaction R09834. No gene is listed for this step.
5. 2,4-Bis(acetamido)-2,4,6-trideoxy-beta-L-altropyranose <=> Pseudaminic acid. 2,4-Bis(acetamido)-2,4,6-trideoxy-beta-L-altropyranose + Phosphoenolpyruvate + H2O <=> Pseudaminic acid + Orthophosphate (R09841, EC 2.5.1.97). Catalysed by pseudaminic acid synthase: pseI (HZ989_05585).
6. Pseudaminic acid <=> CMP-pseudaminic acid. Pseudaminic acid + CTP <=> CMP-pseudaminic acid + Diphosphate (R09843, EC 2.7.7.81). Catalysed by pseudaminic acid cytidylyltransferase: pseF (HZ989_05570).

Okenone biosynthesis, bacteria, lycopene => okenone (module M01043, partly present):
1. Lycopene <=> gamma-Carotene. Reaction R05341 (crtY), as in step 1 of module M01045.
2. gamma-Carotene <=> 1'-Hydroxy-gamma-carotene. gamma-Carotene + H2O <=> 1'-Hydroxy-gamma-carotene (R07516, EC 4.2.1.131). Catalysed by carotenoid 1,2-hydratase: HZ989_10905.
3. 1'-Hydroxy-gamma-carotene <=> 1'-Hydroxy-1',2'-dihydro-beta,psi-caroten-4'-one. Reaction R12752. No gene is listed for this step.
4. 1'-Hydroxy-1',2'-dihydro-beta,psi-caroten-4'-one <=> Thiothece-474. 1'-Hydroxy-1',2'-dihydro-beta,psi-caroten-4'-one + S-Adenosyl-L-methionine <=> Thiothece-474 + S-Adenosyl-L-homocysteine (R12753, EC 2.1.1.210). Catalysed by demethylspheroidene O-methyltransferase: HZ989_04585.
5. Thiothece-474 <=> Okenone. Reaction R07849. No gene is listed for this step.

Serine biosynthesis, glycerate-3P => serine (module M00020, partly present):
1. 3-Phospho-D-glycerate <=> 3-Phosphonooxypyruvate. 3-Phospho-D-glycerate + NAD+ <=> 3-Phosphonooxypyruvate + NADH + H+ (R01513, EC 1.1.1.95). Catalysed by D-3-phosphoglycerate dehydrogenase / 2-oxoglutarate reductase: serA (HZ989_07800).
2. 3-Phosphonooxypyruvate <=> O-Phospho-L-serine. O-Phospho-L-serine + 2-Oxoglutarate <=> 3-Phosphonooxypyruvate + L-Glutamate (R04173, EC 2.6.1.52). Catalysed by phosphoserine aminotransferase: HZ989_13150.
3. O-Phospho-L-serine <=> L-Serine. Reaction R00582. No gene is listed for this step.

GABA biosynthesis, eukaryotes, putrescine => GABA (module M00135, partly present):
1. Putrescine <=> N-Acetylputrescine. Reaction R01156. No gene is listed for this step.
2. N-Acetylputrescine <=> N4-Acetylaminobutanal. N-Acetylputrescine + H2O + Oxygen <=> N4-Acetylaminobutanal + Ammonia + Hydrogen peroxide (R04025, EC 1.4.3.4). Catalysed by monoamine oxidase: HZ989_03835, HZ989_13840.
3. N4-Acetylaminobutanal <=> 4-Acetamidobutanoate. N4-Acetylaminobutanal + NAD+ + H2O <=> 4-Acetamidobutanoate + NADH + H+ (R05050, EC 1.2.1.3). Catalysed by aldehyde dehydrogenase (NAD+): HZ989_08825.
4. 4-Acetamidobutanoate <=> 4-Aminobutanoate. Reaction R01987. No gene is listed for this step.

Guanine ribonucleotide degradation, GMP => Urate (module M00959, partly present):
1. GMP <=> Guanosine. GMP + H2O <=> Guanosine + Orthophosphate (R01227, EC 3.1.3.5). Catalysed by 5'/3'-nucleotidase: surE.
2. Guanosine <=> Guanine. Guanosine + Orthophosphate <=> Guanine + alpha-D-Ribose 1-phosphate (R02147, EC 2.4.2.1). Catalysed by purine-nucleoside/S-methyl-5'-thioadenosine phosphorylase / adenosine deaminase: pgeF.
3. Guanine <=> Xanthine. Reaction R01676. No gene is listed for this step.
4. Xanthine <=> Urate. Reaction R02103 or R02107. No gene is listed for this step.

Lutein biosynthesis, plants, lycopene => lutein (module M01040, partly present):
1. Lycopene <=> delta-Carotene. Reaction R06963. No gene is listed for this step.
2. delta-Carotene <=> alpha-Carotene (R06962, EC 5.5.1.19). Catalysed by lycopene beta-cyclase: crtY.
3. alpha-Carotene <=> Zeinoxanthin. alpha-Carotene + 2 Reduced ferredoxin + H+ + Oxygen <=> Zeinoxanthin + 2 Oxidized ferredoxin + H2O (R07530, EC 1.14.15.24). Catalysed by beta-carotene 3-hydroxylase: HZ989_10860.
4. Zeinoxanthin <=> Lutein. Reaction R07531. No gene is listed for this step.

Dimethylsulfoniopropionate (DMSP) degradation, demethylation pathway, DMSP => methanethiol (module M00990, partly present):
1. S,S-Dimethyl-beta-propiothetin <=> 3-(Methylthio)propanoate. Reaction R10333. No gene is listed for this step.
2. 3-(Methylthio)propanoate <=> 3-(Methylthio)propanoyl-CoA. ATP + 3-(Methylthio)propanoate + CoA <=> AMP + Diphosphate + 3-(Methylthio)propanoyl-CoA (R10820, EC 6.2.1.44). Catalysed by 3-(methylthio)propionyl---CoA ligase: HZ989_11140.
3. 3-(Methylthio)propanoyl-CoA <=> 3-(Methylthio)acryloyl-CoA. 3-(Methylthio)propanoyl-CoA + Acceptor <=> 3-(Methylthio)acryloyl-CoA + Reduced acceptor (R11130, EC 1.3.99.41). Catalysed by 3-(methylsulfanyl)propanoyl-CoA dehydrogenase: HZ989_11890, HZ989_14855.
4. 3-(Methylthio)acryloyl-CoA <=> Methanethiol + Acetaldehyde. Reaction R10936. No gene is listed for this step.

UDP-MurNAc biosynthesis, anhMurNAc => UDP-MurNAc (module M00996, partly present):
1. 1,6-Anhydro-N-acetyl-beta-muramate <=> N-Acetylmuramic acid 6-phosphate. Reaction R12755. No gene is listed for this step.
2. N-Acetylmuramic acid 6-phosphate <=> N-Acetylmuramate. Reaction R11785. No gene is listed for this step.
3. N-Acetylmuramate <=> N-Acetylmuramic acid alpha-1-phosphate. N-Acetylmuramate + ATP <=> N-Acetylmuramic acid alpha-1-phosphate + ADP (R11024, EC 2.7.1.221). Catalysed by N-acetylmuramate 1-kinase: HZ989_00165.
4. N-Acetylmuramic acid alpha-1-phosphate <=> UDP-N-acetylmuramate. N-Acetylmuramic acid alpha-1-phosphate + UTP <=> UDP-N-acetylmuramate + Diphosphate (R11025, EC 2.7.7.99). Catalysed by N-acetyl-alpha-D-muramate 1-phosphate uridylyltransferase: HZ989_00160.

Further reactions:
  (25R)-3alpha,7alpha,12alpha-Trihydroxy-5beta-cholestan-26-oyl-CoA <=> (25S)-3alpha,7alpha,12alpha-Trihydroxy-5beta-cholestan-26-oyl-CoA (R08734, EC 5.1.99.4). Catalysed by alpha-methylacyl-CoA racemase: HZ989_07635.
  (25R)-3alpha,7alpha-Dihydroxy-5beta-cholestanoyl-CoA <=> (25S)-3alpha,7alpha-Dihydroxy-5beta-cholestanoyl-CoA (R08739, EC 5.1.99.4). Catalysed by alpha-methylacyl-CoA racemase: HZ989_07635.
  3-Oxopropanoate <=> 3-Hydroxypropanoate. 3-Hydroxypropanoate + NADP+ <=> 3-Oxopropanoate + NADPH + H+ (R09289, EC 1.1.1.-). Catalysed by 3-hydroxypropanoate dehydrogenase: HZ989_03660.
  3-Hydroxypropionyl-CoA <=> Propenoyl-CoA. 3-Hydroxypropionyl-CoA <=> Propenoyl-CoA + H2O (R03045, EC 4.2.1.17). Catalysed by 3-hydroxyacyl-CoA dehydrogenase / enoyl-CoA hydratase / 3-hydroxybutyryl-CoA epimerase: HZ989_01075.
  2-Hydroxy-2,4-pentadienoate <=> 4-Hydroxy-2-oxopentanoate. 2-Hydroxy-2,4-pentadienoate + H2O <=> 4-Hydroxy-2-oxopentanoate (R02601, EC 4.2.1.80). Catalysed by 2-keto-4-pentenoate hydratase: HZ989_00095.
  3-Oxo-OPC8-CoA <=> OPC6-CoA. OPC6-CoA + Acetyl-CoA <=> CoA + 3-Oxo-OPC8-CoA (R07891, EC 2.3.1.16). Catalysed by acetyl-CoA acyltransferase: HZ989_04200, HZ989_08620.
  3-Oxo-OPC6-CoA <=> OPC4-CoA. OPC4-CoA + Acetyl-CoA <=> CoA + 3-Oxo-OPC6-CoA (R07895, EC 2.3.1.16). Catalysed by acetyl-CoA acyltransferase: HZ989_04200, HZ989_08620.
  3-Oxo-OPC4-CoA <=> (+)-7-Isojasmonic acid CoA. (+)-7-Isojasmonic acid CoA + Acetyl-CoA <=> CoA + 3-Oxo-OPC4-CoA (R07899, EC 2.3.1.16). Catalysed by acetyl-CoA acyltransferase: HZ989_04200, HZ989_08620.
  Phosphoenolpyruvate <=> Oxaloacetate. Orthophosphate + Oxaloacetate <=> H2O + Phosphoenolpyruvate + CO2 (R00345, EC 4.1.1.31). Catalysed by phosphoenolpyruvate carboxylase: ppc (HZ989_03645).
  2-Oxoglutarate <=> L-Glutamate. L-Glutamate + NADP+ + H2O <=> 2-Oxoglutarate + Ammonia + NADPH + H+ (R00248, EC 1.4.1.13). Catalysed by glutamate synthase (NADPH) large chain: gltB (HZ989_15050); glutamate synthase (NADPH) small chain: HZ989_15045.
  5'-Methylthioadenosine <=> 5-Methylthio-D-ribose. 5'-Methylthioadenosine + H2O <=> Adenine + 5-Methylthio-D-ribose (R01401, EC 3.2.2.9). Catalysed by adenosylhomocysteine nucleosidase: HZ989_07170.
  5'-Methylthioadenosine <=> S-Methyl-5-thio-D-ribose 1-phosphate. 5'-Methylthioadenosine + Orthophosphate <=> Adenine + S-Methyl-5-thio-D-ribose 1-phosphate (R01402, EC 2.4.2.28). Catalysed by purine-nucleoside/S-methyl-5'-thioadenosine phosphorylase / adenosine deaminase: pgeF.
  trans-Anhydromevalonate 5-phosphate <=> Isopentenyl phosphate. trans-Anhydromevalonate 5-phosphate <=> Isopentenyl phosphate + CO2 (R12895, EC 4.1.1.126). Catalysed by flavin prenyltransferase: HZ989_12665.
  Phosphoenolpyruvate <=> Pyruvate. ATP + Pyruvate <=> ADP + Phosphoenolpyruvate (R00200, EC 2.7.1.40). Catalysed by pyruvate kinase: pyk (HZ989_04640).
